# Histidine metabolism - Lacticaseibacillus paracasei subsp. paracasei 8700:2
KEGG pathway lpi00340
Organism: Lacticaseibacillus paracasei subsp. paracasei 8700:2 (Prokaryotes > Bacteria > Bacilli > Lacticaseibacillus)
Derived from the reference map by orthology, which does not show that the pathway is active here.
Class: Metabolism > Amino acid metabolism

Histidine biosynthesis, PRPP => histidine (module M00026, complete in this genome):
1. 5-Phospho-alpha-D-ribose 1-diphosphate <=> 1-(5-Phospho-D-ribosyl)-ATP. 1-(5-Phospho-D-ribosyl)-ATP + Diphosphate <=> ATP + 5-Phospho-alpha-D-ribose 1-diphosphate (R01071, EC 2.4.2.17). Catalysed by ATP phosphoribosyltransferase: LBPG_00395; ATP phosphoribosyltransferase regulatory subunit: LBPG_00394.
2. 1-(5-Phospho-D-ribosyl)-ATP => Phosphoribosyl-AMP. 1-(5-Phospho-D-ribosyl)-ATP + H2O <=> Phosphoribosyl-AMP + Diphosphate (R04035, EC 3.6.1.31). Catalysed by phosphoribosyl-ATP pyrophosphohydrolase: LBPG_00402.
3. Phosphoribosyl-AMP => 5-(5-Phospho-D-ribosylaminoformimino)-1-(5-phosphoribosyl)-imidazole-4-carboxamide. Phosphoribosyl-AMP + H2O <=> 5-(5-Phospho-D-ribosylaminoformimino)-1-(5-phosphoribosyl)-imidazole-4-carboxamide (R04037, EC 3.5.4.19). Catalysed by phosphoribosyl-AMP cyclohydrolase: LBPG_00401.
4. 5-(5-Phospho-D-ribosylaminoformimino)-1-(5-phosphoribosyl)-imidazole-4-carboxamide <=> N-(5'-Phospho-D-1'-ribulosylformimino)-5-amino-1-(5''-phospho-D-ribosyl)-4-imidazolecarboxamide (R04640, EC 5.3.1.16). Catalysed by phosphoribosylformimino-5-aminoimidazole carboxamide ribotide isomerase: LBPG_00399.
5. N-(5'-Phospho-D-1'-ribulosylformimino)-5-amino-1-(5''-phospho-D-ribosyl)-4-imidazolecarboxamide => D-erythro-1-(Imidazol-4-yl)glycerol 3-phosphate. N-(5'-Phospho-D-1'-ribulosylformimino)-5-amino-1-(5''-phospho-D-ribosyl)-4-imidazolecarboxamide + L-Glutamine <=> D-erythro-1-(Imidazol-4-yl)glycerol 3-phosphate + 1-(5'-Phosphoribosyl)-5-amino-4-imidazolecarboxamide + L-Glutamate (R04558, EC 4.3.2.10). Catalysed by imidazole glycerol-phosphate synthase subunit HisF: LBPG_00400; imidazole glycerol-phosphate synthase subunit HisH: LBPG_00398.
6. D-erythro-1-(Imidazol-4-yl)glycerol 3-phosphate => 3-(Imidazol-4-yl)-2-oxopropyl phosphate. D-erythro-1-(Imidazol-4-yl)glycerol 3-phosphate <=> 3-(Imidazol-4-yl)-2-oxopropyl phosphate + H2O (R03457, EC 4.2.1.19). Catalysed by imidazoleglycerol-phosphate dehydratase: LBPG_00397.
7. 3-(Imidazol-4-yl)-2-oxopropyl phosphate <=> L-Histidinol phosphate. L-Histidinol phosphate + 2-Oxoglutarate <=> 3-(Imidazol-4-yl)-2-oxopropyl phosphate + L-Glutamate (R03243, EC 2.6.1.9). Catalysed by histidinol-phosphate aminotransferase: LBPG_00393, LBPG_00403.
8. L-Histidinol phosphate => L-Histidinol. L-Histidinol phosphate + H2O <=> L-Histidinol + Orthophosphate (R03013, EC 3.1.3.15). Catalysed by histidinol-phosphatase (PHP family): LBPG_03059.
9. L-Histidinol => L-Histidinal. L-Histidinol + NAD+ <=> L-Histidinal + NADH + H+ (R03012, EC 1.1.1.23). Catalysed by histidinol dehydrogenase: LBPG_00396.
10. L-Histidinal => L-Histidine. L-Histidinal + H2O + NAD+ <=> L-Histidine + NADH + H+ (R01163, EC 1.1.1.23). Catalysed by histidinol dehydrogenase: LBPG_00396.

Modules complete in this genome:
* Histidine biosynthesis, PRPP => histidine (M00026)
